L-tyrosine degradation II in an organism or community that the file does not name
Subsystem of GCA_000742135.1 (dienerlab/2026_strain_course), a genome-scale metabolic model of an organism or community that the file does not name. It holds 12 reactions and 4 genes.

reaction | equation | compartment | EC | gene rule | PMID
methionine aminotransferase | L-Tyrosine + 4-methylthio 2-oxobutyrate ⇌ L-Methionine + p-hydroxyphenylpyruvate | cytosol | 2.6.1.1, 2.6.1.57, 2.6.1.5, 2.6.1.27 | KN046818_1_1434 or KN046818_1_1878 or KN046818_1_301 | -
2-keto-4-methylthiobutyrate transamination | L-Glutamate + 4-methylthio 2-oxobutyrate ⇌ 2-Oxoglutarate + L-Methionine | cytosol | 2.6.1.1, 2.6.1.57, 2.6.1.27 | KN046818_1_1434 or KN046818_1_1878 or KN046818_1_301 or KN046818_1_4754 | -
L-Aspartate:2-oxoglutarate aminotransferase | 2-Oxoglutarate + L-Aspartate ⇌ L-Glutamate + Oxaloacetate | cytosol | 2.6.1.1, 2.6.1.57, 2.6.1.27 | KN046818_1_1434 or KN046818_1_1878 or KN046818_1_301 or KN046818_1_4754 | -
L-Tryptophan:2-oxoglutarate aminotransferase | 2-Oxoglutarate + L-Tryptophan ⇌ L-Glutamate + Indolepyruvate | cytosol | 2.6.1.1, 2.6.1.57, 2.6.1.27 | KN046818_1_1434 or KN046818_1_1878 or KN046818_1_301 or KN046818_1_4754 | -
L-Phenylalanine:2-oxoglutarate aminotransferase | 2-Oxoglutarate + L-Phenylalanine ⇌ L-Glutamate + Phenylpyruvate | cytosol | 2.6.1.1, 2.6.1.57, 2.6.1.27 | KN046818_1_1434 or KN046818_1_1878 or KN046818_1_301 or KN046818_1_4754 | -
L-Tyrosine:2-oxoglutarate aminotransferase | 2-Oxoglutarate + L-Tyrosine ⇌ L-Glutamate + p-hydroxyphenylpyruvate | cytosol | 2.6.1.1, 2.6.1.57, 2.6.1.27 | KN046818_1_1434 or KN046818_1_1878 or KN046818_1_301 or KN046818_1_4754 | -
L-Cysteine:2-oxoglutarate aminotransferase | 2-Oxoglutarate + L-Cysteine ⇌ L-Glutamate + Mercaptopyruvate | cytosol | 2.6.1.1, 2.6.1.57, 2.6.1.27 | KN046818_1_1434 or KN046818_1_1878 or KN046818_1_301 or KN046818_1_4754 | -
L-Cysteate:2-oxoglutarate aminotransferase | 2-Oxoglutarate + L-Cysteate ⇌ L-Glutamate + 3-Sulfopyruvate | cytosol | 2.6.1.1, 2.6.1.57, 2.6.1.27 | KN046818_1_1434 or KN046818_1_1878 or KN046818_1_301 or KN046818_1_4754 | -
3-Sulfino-L-alanine:2-oxoglutarate aminotransferase | 2-Oxoglutarate + 3-Sulfinoalanine ⇌ L-Glutamate + 3-Sulfinopyruvate | cytosol | 2.6.1.1, 2.6.1.57, 2.6.1.27 | KN046818_1_1434 or KN046818_1_1878 or KN046818_1_301 or KN046818_1_4754 | -
5-Hydroxy-L-tryptophan:2-oxoglutarate aminotransferase | 2-Oxoglutarate + 5-Hydroxy-L-tryptophan ⇌ L-Glutamate + 5-Hydroxyindolepyruvate | cytosol | 2.6.1.1, 2.6.1.57, 2.6.1.27 | KN046818_1_1434 or KN046818_1_1878 or KN046818_1_301 or KN046818_1_4754 | -
L-erythro-4-Hydroxyglutamate:2-oxoglutarate aminotransferase | 2-Oxoglutarate + (2S,4R)-2-amino-4-hydroxypentanedioate ⇌ L-Glutamate + (2R)-2-hydroxy-4-oxopentanedioate | cytosol | 2.6.1.1, 2.6.1.57, 2.6.1.27 | KN046818_1_1434 or KN046818_1_1878 or KN046818_1_301 or KN046818_1_4754 | -
L-arogenate:2-oxoglutarate aminotransferase | Oxaloacetate + Pretyrosine ⇌ L-Aspartate + Prephenate | cytosol | 2.6.1.1, 2.6.1.57, 2.6.1.27 | KN046818_1_1434 or KN046818_1_1878 or KN046818_1_301 or KN046818_1_4754 | -

Genes: KN046818_1_1434, KN046818_1_1878, KN046818_1_301, KN046818_1_4754